Fructose and mannose metabolism in Lactiplantibacillus plantarum subsp. plantarum
Subsystem of Lactobacillus plantarum subsp. plantarum ST-III (Tjmoutinho/Lactobacillus), a genome-scale metabolic model of Lactiplantibacillus plantarum subsp. plantarum. It holds 9 reactions and 13 genes.
The model file names no subsystems; reactions are grouped by the subsystem or pathway that their identifiers have in BiGG, VMH, KEGG or MetaCyc, so a group may be only a fragment of its pathway.

- NAD + Sorbitol 6-phosphate ⇌ NADH + H+ + D-fructose-6-phosphate in the cytosol. D-sorbitol-6-phosphate:NAD 2-oxidoreductase (EC 1.1.1.140), encoded by 889932_._4_._peg_._3055 or 889932_._4_._peg_._3055.
- ATP + L-Fucose ⇌ ADP + H+ + L-Fucose 1-phosphate in the cytosol. ATP:6-deoxy-L-galactose 1-phosphotransferase (EC 2.7.1.52), encoded by 889932_._4_._peg_._1762.
- ATP + D-Fructose ⇌ ADP + H+ + D-fructose-1-phosphate in the cytosol. ATP:D-fructose 1-phosphotransferase (EC 2.7.1.3), encoded by 889932_._4_._peg_._723.
- ATP + D-fructose-1-phosphate ⇌ ADP + H+ + D-fructose-1,6-bisphosphate in the cytosol. ATP:D-fructose-1-phosphate 6-phosphotransferase (EC 2.7.1.56), encoded by 889932_._4_._peg_._1762 or 889932_._4_._peg_._2904.
- D-fructose-1-phosphate ⇌ Glycerone-phosphate + D-Glyceraldehyde in the cytosol. D-Fructose 1-phosphate D-glyceraldehyde-3-phosphate-lyase (EC 4.1.2.13), encoded by 889932_._4_._peg_._281.
- L-Rhamnulose 1-phosphate ⇌ Glycerone-phosphate + L-Lactaldehyde in the cytosol. L-Rhamnulose-1-phosphate lactaldehyde-lyase (EC 4.1.2.19), encoded by 889932_._4_._peg_._2990 or (889932_._4_._peg_._2223 or 889932_._4_._peg_._2953 or 889932_._4_._peg_._2954).
- ATP + D-Glyceraldehyde ⇌ ADP + H+ + Glyceraldehyde3-phosphate in the cytosol. ATP:D-glyceraldehyde 3-phosphotransferase (EC 2.7.1.28), encoded by 889932_._4_._peg_._2742.
- L-Rhamnose ⇌ L-Rhamnulose in the cytosol. L-Rhamnose ketol-isomerase (EC 5.3.1.14), encoded by (889932_._4_._peg_._2991 or 889932_._4_._peg_._2992) or (889932_._4_._peg_._2991 or 889932_._4_._peg_._2992).
- ATP + L-Rhamnulose ⇌ ADP + H+ + L-Rhamnulose 1-phosphate in the cytosol. ATP:L-rhamnulose 1-phosphotransferase (EC 2.7.1.5), encoded by 889932_._4_._peg_._2994.